C5-Branched dibasic acid metabolism in Homo sapiens
Subsystem of starting_model (opencobra/cobratoolbox), a genome-scale metabolic model of Homo sapiens. It holds 8 reactions and 3 genes.

1. Itaconate--CoA ligase (GDP-forming), mitochondrial (ITCOAL1m), EC 6.2.1.4
   Coenzyme A + GTP + itaconate(2-) ⇌ hydrogenphosphate + GDP + itaconyl-CoA(5-)  (mitochondrion)
   Genes: SUCLG1 and SUCLG2

2. L-Citramalyl-CoA hydro-lyase, mitochondrial (CITMCOAHm), EC 4.2.1.56
   H2O + itaconyl-CoA(5-) ⇌ (3S)-citramalyl-CoA(5-)  (mitochondrion)

3. L-Citramalyl-CoA pyruvate-lyase (CITMCOALm), EC 4.1.3.25
   (3S)-citramalyl-CoA(5-) → pyruvate + Acetyl-CoA  (mitochondrion)

4. Methylglutaconase, mitochondrial (MGACONm)
   (3S)-citramalyl-CoA(5-) ⇌ H2O + Mesaconyl-CoA  (mitochondrion)

5. Mesaconate--CoA ligase (ADP-forming), mitochondrial (MECOALm)
   Coenzyme A + ATP(4-) + Mesaconate ⇌ ADP + hydrogenphosphate + Mesaconyl-CoA  (mitochondrion)
   Genes: SUCLG1 and SUCLA2

6. Mesaconate--CoA ligase (GDP-forming) (MECOAS1m)
   Coenzyme A + GTP + Mesaconate ⇌ hydrogenphosphate + GDP + Mesaconyl-CoA  (mitochondrion)
   Genes: SUCLG1 and SUCLG2

7. Mesaconyl-CoA pyruvate-lyase (MESCOALm)
   H2O + Mesaconyl-CoA → pyruvate + Acetyl-CoA  (mitochondrion)

8. Itaconate  CoA ligase  ADP forming   mitochondrial (ITCOALm), EC 6.2.1.5
   Coenzyme A + ATP(4-) + itaconate(2-) ⇌ ADP + hydrogenphosphate + itaconyl-CoA(5-)  (mitochondrion)
   Genes: SUCLG1 and SUCLA2